One subsystem of Pseudomonas_aeruginosa_F5677_SEED_model (liaochen1988/Source_code_for_Pseudomonas_Metabolomics_Paper), a genome-scale metabolic model of Pseudomonas aeruginosa: 13 reactions and 8 genes.
The model file names no subsystems; reactions are grouped by the subsystem or pathway that their identifiers have in BiGG, VMH, KEGG or MetaCyc, so a group may be only a fragment of its pathway.

1. dimethyallyl diphosphate:NADP+ oxidoreductase, EC 1.17.1.2
   NADPH + H+ + 1-Hydroxy-2-methyl-2-butenyl 4-diphosphate → H2O + NADP + DMAPP  (cytosol_0)
   Genes: fig|287.6612.peg.5202

2. Dimethylallyl-diphosphate:isopentenyl-diphosphate, EC 2.5.1.1
   Isopentenyldiphosphate + DMAPP → PPi + H+ + Geranyldiphosphate  (cytosol_0)
   Genes: unknown gene and fig|287.6612.peg.956 and unknown genes

3. Geranyl-diphosphate:isopentenyl-diphosphate geranyltrans-transferase, EC 2.5.1.10
   Isopentenyldiphosphate + Geranyldiphosphate → PPi + H+ + Farnesyldiphosphate  (cytosol_0)
   Genes: unknown genes and fig|287.6612.peg.956) or fig|287.6612.peg.956

4. Undecaprenyl diphosphate synthase, EC 2.5.1.31
   8 Isopentenyldiphosphate + Farnesyldiphosphate ⇌ 8 PPi + 8 H+ + Bactoprenyl diphosphate  (cytosol_0)
   Genes: fig|287.6612.peg.1452

5. 2E 6E farnesyl diphosphate isopentenyl diphosphate farnesyltranstransferase adding 3 isopentenyl units, EC 2.5.1.83
   Farnesyldiphosphate + 3 Isopentenyldiphosphate → all-trans-Hexaprenyl diphosphate + 3 H+ + 3 PPi  (cytosol_0)
   Genes: unknown gene

6. 1-Deoxy-D-xylulose-5-phosphate isomeroreductase, EC 1.1.1.267
   NADP + 2-C-methyl-D-erythritol4-phosphate ⇌ NADPH + H+ + 1-deoxy-D-xylulose5-phosphate  (cytosol_0)
   Genes: fig|287.6612.peg.1454

7. 1-hydroxy-2-methyl-2-(E)-butenyl 4-diphosphate reductase (dmpp), EC 1.17.1.2
   NADH + H+ + 1-Hydroxy-2-methyl-2-butenyl 4-diphosphate → H2O + NAD + DMAPP  (cytosol_0)
   Genes: fig|287.6612.peg.5202

8. ATP:(R)-mevalonate 5-phosphotransferase, EC 2.7.1.36
   ATP + Mevalonic acid ⇌ ADP + H+ + 5-phosphomevalonate  (cytosol_0)
   Genes: fig|287.6612.peg.2941

9. isopentenyl diphosphate NAD oxidoreductase, EC 1.17.1.2
   NADH + H+ + 1-Hydroxy-2-methyl-2-butenyl 4-diphosphate → H2O + NAD + Isopentenyldiphosphate  (cytosol_0)
   Genes: fig|287.6612.peg.5202

10. CTP: 2-C-Methyl-D-erythritol 4-phosphate cytidylyltransferase, EC 2.7.7.60
   CTP + 2-C-methyl-D-erythritol4-phosphate ⇌ PPi + 4--cytidine5-diphospho-2-C-methyl-D-erythritol  (cytosol_0)
   Genes: fig|287.6612.peg.1471

11. ATP 4 Cytidine 5 diphospho 2 C methyl D erythritol 2 phosphotransferase, EC 2.7.1.148
   ATP + 4--cytidine5-diphospho-2-C-methyl-D-erythritol ⇌ ADP + H+ + 2-phospho-4--cytidine5-diphospho-2-C-methyl-D-erythritol  (cytosol_0)
   Genes: fig|287.6612.peg.5324

12. 2 Phospho 4 cytidine 5 diphospho 2 C methyl D erythritol CMP lyase cyclizing, EC 4.6.1.12
   2-phospho-4--cytidine5-diphospho-2-C-methyl-D-erythritol ⇌ CMP + 2-C-methyl-D-erythritol2-4-cyclodiphosphate  (cytosol_0)
   Genes: fig|287.6612.peg.1477

13. isopentenyl-diphosphate:NAD(P)+ oxidoreductase, EC 1.17.1.2
   NADPH + H+ + 1-Hydroxy-2-methyl-2-butenyl 4-diphosphate → H2O + NADP + Isopentenyldiphosphate  (cytosol_0)
   Genes: fig|287.6612.peg.5202

Genes: fig|287.6612.peg.5202, fig|287.6612.peg.1454, fig|287.6612.peg.1477, fig|287.6612.peg.5324, fig|287.6612.peg.2941, fig|287.6612.peg.1471, fig|287.6612.peg.956, fig|287.6612.peg.1452

Subsystem: Terpenoid backbone biosynthesis